Eicosanoid metabolism in Homo sapiens
Subsystem of GeneralModelUpdatedV2 (HelikarLab/COMO), a genome-scale metabolic model of Homo sapiens. It holds 93 reactions and 38 genes.

reaction | equation | compartment | EC | gene rule | PMID
LTC4CP: Leukotriene C4 Carboxypeptidase | H2O + Leukotriene C4 <-> Glycine + Leukotriene F4 | cytosol | 2.3.2.2 | - | 12729612
LTD4DP: Leukotriene D4 Dipeptidase | H2O + Leukotriene D4 <-> Glycine + Leukotriene E4 | cytosol | 3.4.14.6 | - | 11160764, 3001504
GGT6: Gamma-Glutamyltransferase | L-Glutamate + Leukotriene E4 <-> H2O + Leukotriene F4 | cytosol | 2.3.2.2 | - | 12729612
LTC4Sr: Leukotriene C4 Synthase | Reduced Glutathione + Leukotriene A4 -> Leukotriene C4 | endoplasmic reticulum | 4.4.1.20 | LTC4S or MGST3 or MGST2 | 11160764
GGT5r: Gamma-Glutamyltransferase 5 | H2O + Leukotriene C4 <-> L-Glutamate + Leukotriene D4 | endoplasmic reticulum | 2.3.2.2 | GGT5 | 18357468, 18357469, 6120203
P4504B1r: Cytochrome P450 4B1 | Oxygen + Arachidonate + H+ + NADPH -> H2O + NADP+ + 12 Hydroxy Arachidonic Acid | endoplasmic reticulum | 1.14.14.1 | CYP2F1 | 11996015, 15579107, 2574990
P4504F121r: Cytochrome P450 4F12/4F2 | Oxygen + Arachidonate + H+ + NADPH -> H2O + NADP+ + W-Hydroxyl Arachidonic Acid | endoplasmic reticulum | 1.14.14.1 | CYP4F12 | 15579107
P4504F122r: Cytochrome P450 4F12/4F2 | Oxygen + H+ + NADPH + Leukotriene B4 -> H2O + NADP+ + W-Hydroxyl Leukotriene B4 | endoplasmic reticulum | 1.14.14.1 | CYP4F3 or CYP4F2 or CYP4F12 | 15145985, 15579107, 8026587, 8486631
P450LTB4r: Cytochrome P450 Leukotriene B4 | 1.5 Oxygen + NADPH + W-Hydroxyl Leukotriene B4 -> 2 H2O + NADP+ + W-Carboxy Leukotriene B4 | endoplasmic reticulum | - | - | 11160764, 2172735, 3001504
RE3012R: Aldehyde Dehydrogenase (NAD+) | H2O + NAD+ + 20-Oxo-Leukotriene B4 <-> 2 H+ + NADH + W-Carboxy Leukotriene B4 | endoplasmic reticulum | 1.2.1.3 | ALDH3A2 or ALDH3A1 | 11368003, 9799565, 9862787
RE3016R: RE3016 | H2O + H+ + W-Carboxy Leukotriene B4 <-> 20-Trihydroxy-Leukotriene-B4 | endoplasmic reticulum | 1.1.1.2 | - | 11368003, 9799565, 9862787
RE3011R: Alcohol Dehydrogenase | NAD+ + W-Hydroxyl Leukotriene B4 <-> H+ + NADH + 20-Oxo-Leukotriene B4 | endoplasmic reticulum | 1.1.1.1 | - | 11368003, 9799565, 9862787
RE3017R: RE3017 | H2O + 20-Oxo-Leukotriene B4 <-> 20-Dihydroxyleukotriene B4 | endoplasmic reticulum | 1.3.3.6 | - | 11368003, 9799565, 9862787
RE3015R: Leukotriene-B4 20-Monooxygenase | Oxygen + H+ + NADPH + 20-Dihydroxyleukotriene B4 -> H2O + NADP+ + 20-Trihydroxy-Leukotriene-B4 | endoplasmic reticulum | 1.14.13.30 | CYP4F2 or CYP4F3 or CYP4F22 | 11368003, 9799565, 9862787
RE3014R: Leukotriene-B4 20-Monooxygenase | Oxygen + H+ + NADPH + W-Hydroxyl Leukotriene B4 -> H2O + NADP+ + 20-Dihydroxyleukotriene B4 | endoplasmic reticulum | 1.14.13.30 | CYP4F2 or CYP4F3 or CYP4F22 | 11368003, 9799565, 9862787
P4504F81r: Cytochrome P450 4F8 | Oxygen + Arachidonate + H+ + NADPH -> H2O + NADP+ + 18 Hydroxy Arachidonic Acid | endoplasmic reticulum | 1.14.14.1 | CYP4F8 | 10405341, 15579107
PGSr: Prostaglandin G/H Synthase | 2 Oxygen + Arachidonate + H+ + NADPH -> H2O + NADP+ + Prostaglandin H2 | endoplasmic reticulum | 1.14.99.1 | PTGS2 or PTGS1 | 14511332, 1907252
PGDIr: Prostaglandin-H2 D-Isomerase [Precursor] | Prostaglandin H2 <-> Prostaglandin D2 | endoplasmic reticulum | 5.3.99.2 | PTGDS or HPGDS | 9065498, 9353279
RE2079R: RE2079 | Prostaglandin D2 <-> H2O + Prostaglandin J2 | endoplasmic reticulum | - | - | 10200320, 11786541, 8521498, 9755286
RE3421R: RE3421 | Prostaglandin J2 <-> Delta12-Prostaglandin J2 | endoplasmic reticulum | - | - | 11786541, 8521498
RE3524R: RE3524 | Prostaglandin D2 <-> H2O + Delta12-Prostaglandin J2 | endoplasmic reticulum | 3.3.2.6 | - | 9755286
PGESr: Prostaglandin E Synthase | Prostaglandin H2 <-> Prostaglandin E2 | endoplasmic reticulum | 5.3.99.3 | PTGES2 or PTGES | 11847219
PGISr: Prostaglandin I2 Synthase | Prostaglandin H2 <-> Prostaglandin I2 | endoplasmic reticulum | 5.3.99.4 | PTGIS | 2120373, 2491846
RE2958C: RE2958 | H2O + Prostaglandin I2 <-> 6-Oxo-Prostaglandin F1Alpha | endoplasmic reticulum | - | - | 10534257
TXASr: Thromboxane-A Synthase | Prostaglandin H2 -> Thromboxane A2 | endoplasmic reticulum | 5.3.99.5 | TBXAS1 | 10903770, 2491846, 7811713
HMR_1315: HMR 1315 | H2O + Thromboxane A2 <-> 9S,11,15S-Trihydroxy-Thromboxa-5Z,13E-Dien-1-Oic Acid | endoplasmic reticulum | - | - | -
RE1978C: RE1978 | H2O + Anandamide <-> Arachidonate + Ethanolamine | cytosol | - | - | 11585048, 12023533, 12060782
ALOX12: Arachidonate 12-Lipoxygenase | Oxygen + Arachidonate -> 12-Hydroperoxyeicosa-5,8,10,14-tetraenoate | cytosol | 1.13.11.31 | ALOX12 | 2217179, 2377602
ALOX15: Arachidonate 15-Lipoxygenase | Oxygen + Arachidonate -> 15S-Hydroperoxyeicosatetraenoate | cytosol | 1.13.11.33 | ALOX15B or ALOX15 | 11839751
RE3490C: RE3490 | 15S-Hydroperoxyeicosatetraenoate <-> H2O + 15(S)-(15R)-15-Hydroxyeicosa-5Z,8Z,11Z,13E,17Z-Pentaenoate | cytosol | 3.1.2.2 | - | 11034610
ALOX5: Arachidonate 5-Lipoxygenase | Oxygen + Arachidonate -> 5(S)-Hydroperoxyeicosatetraenoic Acid | cytosol | 1.13.11.34 | ALOX5 | 2829172
ALOX52: Arachidonate 5-Lipoxygenase | 5(S)-Hydroperoxyeicosatetraenoic Acid -> H2O + Leukotriene A4 | cytosol | 1.13.11.34 | ALOX5 | 11160764, 2829172
LTA4H: Leukotriene A-4 Hydrolase | H2O + Leukotriene A4 -> Leukotriene B4 | cytosol | 3.3.2.6 | LTA4H | 7918238
RE3010C: Carbonyl Reductase (NADPH) | NAD+ + Leukotriene B4 <-> H+ + NADH + 12-Oxo-Leukotriene B4 | cytosol | 1.1.1.184 | CBR3 or CBR1 | 11368003, 9799565, 9862787
RE3430C: RE3430 | H+ + NADH + 12-Oxo-Leukotriene B4 <-> NAD+ + 10,11-Dihydro-12-Oxo-Ltb4 | cytosol | 1.4.3.6 | CBR1 | 8244977, 9862787
RE3432C: Carbonyl Reductase (NADPH) | H+ + NADPH + 10,11-Dihydro-12-Oxo-Ltb4 <-> NADP+ + 10,11-Dihydro-Leukotriene B4 | cytosol | 1.1.1.184 | CBR3 or CBR1 | 8244977, 9862787
RE3431C: RE3431 | 10,11-Dihydro-Leukotriene B4 <-> 10,11-Dihydro-12-Epi-Leukotriene B4 | cytosol | 2.5.1.10 | - | 8244977, 9862787
RE3434C: Leukotriene-B4 20-Monooxygenase | Oxygen + H+ + NADPH + 10,11-Dihydro-12-Epi-Leukotriene B4 -> H2O + NADP+ + 20-Oh-10,11-Dihydro-Leukotriene B4 | cytosol | 1.14.13.30 | - | 8244977, 9862787
RE3436C: Leukotriene-B4 20-Monooxygenase | Oxygen + H+ + NADPH + 20-Oh-10,11-Dihydro-Leukotriene B4 -> H2O + NADP+ + 10,11-Dihydro-20-Dihydroxy-Leukotriene B4 | cytosol | 1.14.13.30 | - | 8244977, 9862787
RE3435C: Leukotriene-B4 20-Monooxygenase | Oxygen + H+ + NADPH + 10,11-Dihydro-20-Dihydroxy-Leukotriene B4 -> H2O + NADP+ + 10,11-Dihydro-20-Trihydroxy-Leukotriene B4 | cytosol | 1.14.13.30 | - | 8244977, 9862787
RE3437C: RE3437 | 10,11-Dihydro-20-Trihydroxy-Leukotriene B4 <-> H2O + H+ + 20-COOH-10,11-Dihydro-Leukotriene B4 | cytosol | 2.3.1.16 | - | 8244977, 9862787
RE3597C: Carbonyl Reductase (NADPH) | H+ + NADPH + W-Carboxy Leukotriene B4 <-> NADP+ + 20-COOH-10,11-Dihydro-Leukotriene B4 | cytosol | 1.1.1.184 | CBR3 or CBR1 | 8847485, 9862787
PGS: Prostaglandin G/H Synthase | 2 Oxygen + H+ + NADPH + Arachidonate -> H2O + NADP+ + Prostaglandin H2 | cytosol | 1.14.99.1 | PTGS2 or PTGS1 | 14511332, 1907252
PGDI: Prostaglandin-H2 D-Isomerase [Precursor] | Prostaglandin H2 <-> Prostaglandin D2 | cytosol | 5.3.99.2 | PTGDS or HPGDS | 9065498, 9353279
RE3422C: RE3422 | Prostaglandin D2 <-> H2O + 15-Deoxy-Pgd2 | cytosol | 1.4.3.6 | - | 11786541, 8521498
HMR_1329: (5Z, 13E)- (15S)-9Alpha, 11Alpha, 15-Trihydroxyprosta-5, 13-Dienoate:NADP+ 11-Oxidoreductase | H+ + NADPH + Prostaglandin D2 <-> NADP+ + Prostaglandin F2Alpha | cytosol | 1.1.1.188 | AKR1C3 | -
RE2799C: Prostaglandin-F Synthase | NADP+ + Prostaglandin F2Alpha <-> H+ + NADPH + Prostaglandin H2 | cytosol | 1.1.1.188 | - | 12543809, 7948008
RE1077C: Thromboxane-A Synthase | Prostaglandin H2 <-> 2 H+ + Malonic Dialdehyde + (12S)-12-hydroxyheptadeca-5,8,10-trienoic acid (12S-HHT) | cytosol | 5.3.99.5 | - | 11097184, 6440597, 6812567
HMR_1312: Prostaglandin-E Synthase | Prostaglandin H2 -> Prostaglandin E2 | cytosol | 5.3.99.3 | PTGES3 or PTGES2 or PTGES | 10922363
CBR2: Carbonyl Reductase [NADPH] 1 | H+ + NADPH + Prostaglandin E2 -> NADP+ + Prostaglandin F2Alpha | cytosol | 1.1.1.197 | CBR1 | 8740524, 9740676
15KPROSTGF2c: Formation of 15-Keto-Prostaglandin F2A | NAD+ + Prostaglandin F2Alpha <-> H+ + NADH + 15-Keto-Prostaglandin F2A | cytosol | 1.1.1.141, 1.1.1.196 | HPGD | 21962087
HMR_1325: HMR 1325 | NAD+ + Prostaglandin F2Alpha -> H+ + NADH + Prostaglandin H2 | cytosol | 1.1.1.188 | AKR1C3 | -
RE2069C: RE2069 | Prostaglandin E2 <-> H2O + Prostaglandin-B2 | cytosol | - | - | 11447235
RE3567C: Prostaglandin-A1 Delta-Isomerase | Prostaglandin-C2 <-> Prostaglandin-B2 | cytosol | 5.3.3.9 | - | 234423
HMR_1321: HMR 1321 | H2O + Prostaglandin-A2 <-> Prostaglandin E2 | cytosol | 4.2.1.- | RPP14 or SCARF2 | 10200320, 234423
HMR_1332: HMR 1332 | H2O + Prostaglandin J2 <-> Prostaglandin D2 | cytosol | 1.1.1.184, 1.1.1.189 | - | 9755286, 10200320, 11786541, 8521498
RE2078M: RE2078 | Prostaglandin E2 <-> H2O + Prostaglandin-A2 | mitochondrion | - | - | 10200320, 234423
RE3010M: Carbonyl Reductase (NADPH) | NAD+ + Leukotriene B4 <-> H+ + NADH + 12-Oxo-Leukotriene B4 | mitochondrion | 1.1.1.184 | DHRS4 | 11368003, 9799565, 9862787
RE3430M: RE3430 | H+ + NADH + 12-Oxo-Leukotriene B4 <-> NAD+ + 10,11-Dihydro-12-Oxo-Ltb4 | mitochondrion | 1.14.13.30 | - | 8244977, 9862787
RE3432M: Carbonyl Reductase (NADPH) | H+ + NADPH + 10,11-Dihydro-12-Oxo-Ltb4 <-> NADP+ + 10,11-Dihydro-12-Epi-Leukotriene B4 | mitochondrion | 1.1.1.184 | DHRS4 | 8244977, 9862787
RE3010X: Carbonyl Reductase (NADPH) | NAD+ + Leukotriene B4 <-> H+ + NADH + 12-Oxo-Leukotriene B4 | peroxisome | 1.1.1.184 | DHRS4 | 11368003, 9799565, 9862787
RE3430X: RE3430 | H+ + NADH + 12-Oxo-Leukotriene B4 <-> NAD+ + 10,11-Dihydro-12-Oxo-Ltb4 | peroxisome | 1.14.13.30 | - | 8244977, 9862787
RE3432X: Carbonyl Reductase (NADPH) | H+ + NADPH + 10,11-Dihydro-12-Oxo-Ltb4 <-> NADP+ + 10,11-Dihydro-12-Epi-Leukotriene B4 | peroxisome | 1.1.1.184 | DHRS4 | 8244977, 9862787
RE3011M: Alcohol Dehydrogenase | NAD+ + W-Hydroxyl Leukotriene B4 <-> H+ + NADH + 20-Oxo-Leukotriene B4 | mitochondrion | 1.1.1.1 | ADHFE1 | 11368003, 9799565, 9862787
RE3012M: Aldehyde Dehydrogenase (NAD+) | H2O + NAD+ + 20-Oxo-Leukotriene B4 <-> 2 H+ + NADH + W-Carboxy Leukotriene B4 | mitochondrion | 1.2.1.3 | ALDH2 or ALDH1B1 or ALDH7A1 | 11368003, 9799565, 9862787
RE3597M: Carbonyl Reductase (NADPH) | H+ + NADPH + W-Carboxy Leukotriene B4 <-> NADP+ + 20-COOH-10,11-Dihydro-Leukotriene B4 | mitochondrion | 1.1.1.184 | DHRS4 | 8847485, 9862787
RE3012C: Aldehyde Dehydrogenase (NAD+) | H2O + NAD+ + 20-Oxo-Leukotriene B4 <-> 2 H+ + NADH + W-Carboxy Leukotriene B4 | cytosol | 1.2.1.3 | ALDH9A1 or ALDH3A1 | 11368003, 9799565, 9862787
RE3307C: Carbonyl Reductase (NADPH) | NADP+ + 6-Trans-Leukotriene B4 (5S,12R-Dihydroxy-6E,8E,10E,14Z-Eicosatetraenoic Acid) <-> H+ + NADPH + 5-Oxo-6-Trans-Leukotriene B4 | cytosol | 1.1.1.184 | CBR3 or CBR1 | 9694844
RE3423C: RE3423 | Delta12-Prostaglandin J2 <-> H2O + 15-Deoxy-Prostaglandin J2 | cytosol | 1.4.3.6 | - | 11786541, 8521498
RE2080C: RE2080 | Prostaglandin J2 <-> H2O + 15-Deoxy-Prostaglandin J2 | cytosol | - | - | 10200320, 11786541, 8521498
RE3485C: Arachidonate 5-Lipoxygenase | Oxygen + Timnodonic Acid C20:5, N-3 -> 5-Hydroperoxy-Epa | cytosol | 1.13.11.34 | - | 10617998
RE3486C: RE3486 | 5-Hydroperoxy-Epa <-> H2O + Leukotriene A5 | cytosol | 1.14.13.30 | - | 8847485
RE3491C: Leukotriene-A4 Hydrolase | H2O + Leukotriene A5 <-> Leukotriene B5 | cytosol | 3.3.2.6 | - | 6096400, 6330066
RE3493C: RE3493 | 2 H+ + 5-Hydroperoxy-Epa <-> H2O + (+-)-5-Hydroxy-6E,8Z,11Z,14Z,17Z-Eicosapentaenoic Acid | cytosol | 1.3.3.6 | - | 6330066
RE3488C: Prostaglandin-Endoperoxide Synthase | Oxygen + Timnodonic Acid C20:5, N-3 -> 15(S)-Hydroperoxy-Epe | cytosol | 1.14.99.1 | - | 11034610
RE3488R: Prostaglandin-Endoperoxide Synthase | Oxygen + Timnodonic Acid C20:5, N-3 -> 15(S)-Hydroperoxy-Epe | endoplasmic reticulum | 1.14.99.1 | PTGS1 or PTGS2 | 11034610
RE3496C: Prostaglandin-E Synthase | Prostaglandin H3 <-> Prostaglandin-E3 | cytosol | 5.3.99.3 | - | 12234478
RE3566C: RE3566 | Prostaglandin-A2 <-> Prostaglandin-C2 | cytosol | 1.13.11.31 | - | 234423
RE3587C: Prostaglandin-E Synthase | Prostaglandin H1 <-> Prostaglandin E1 | cytosol | 5.3.99.3 | - | 9115911, 9732298
RE3568C: RE3568 | Prostaglandin E1 <-> H2O + Prostaglandin-A1 | cytosol | 1.13.11.31 | - | 234423
RE3556C: RE3556 | Prostaglandin-A1 <-> Prostaglandin-C1 | cytosol | 5.3.3.9 | - | 234423
RE3565C: Prostaglandin-A1 Delta-Isomerase | Prostaglandin-C1 <-> Prostaglandin-B1 | cytosol | 5.3.3.9 | - | 234423
RE3597X: Carbonyl Reductase (NADPH) | H+ + NADPH + W-Carboxy Leukotriene B4 <-> NADP+ + 20-COOH-10,11-Dihydro-Leukotriene B4 | peroxisome | 1.1.1.184 | DHRS4 | 8847485, 9862787
TXB2c: Formation of Thromboxane B2 | H2O + Thromboxane A2 <-> Thromboxane B2 | cytosol | - | - | 21962087
RE3477C1: NAD Dependent 11-Hydroxythromboxane B2 Dehydrogenase | NAD+ + Thromboxane B2 -> H+ + NADH + 11-Dehydrothromboxane B2 | cytosol | - | - | -
HMR_1317: HMR 1317 | H+ + NADH + 11-Dehydrothromboxane B2 <-> NAD+ + 9S,11,15S-Trihydroxy-Thromboxa-5Z,13E-Dien-1-Oic Acid | cytosol | 5.3.99.5 | - | -
HMR_1305: Prostaglandin-Endoperoxide Synthase | 2 Oxygen + Arachidonate -> Prostaglandin-G2 | endoplasmic reticulum | 1.14.99.1 | PTGS2 or PTGS1 | 4521806, 4776443
HMR_1307: Prostaglandin-Endoperoxide Synthase | 2 H+ + Prostaglandin-G2 -> H2O + Prostaglandin H2 | endoplasmic reticulum | 1.14.99.1 | PTGS2 or PTGS1 | 4514999
HMR_1318: HMR 1318 | 6-Oxo-Prostaglandin F1Alpha <-> H2O + Prostaglandin I2 | cytosol | - | - | -
HMR_1373: HMR 1373 | Delta12-Prostaglandin J2 <-> Prostaglandin J2 | cytosol | - | - | -
HMR_1388: Arachidonate 15-Lipoxygenase | Oxygen + Dihomo-Gamma-Linolenate -> 15-Hydroperoxyeicosa-8Z,11Z,13E-Trienoate | cytosol | 1.13.11.33 | ALOX15 or ALOX15B | -
RE3570C: RE3570 | 2 H+ + 15-Hydroperoxyeicosa-8Z,11Z,13E-Trienoate <-> H2O + 15-Hydroxy-(8Z,11Z,13E)-Eicosatrienoate | cytosol | 1.13.11.31 | - | 10617998, 1329675
HMR_1390: Prostaglandin-Endoperoxide Synthase | 2 Oxygen + Dihomo-Gamma-Linolenate -> Prostaglandin G1 | cytosol | 1.14.99.1 | PTGS2 or PTGS1 | 9115911, 9732298